AGORA2 Neisseria flavescens SK114: Glycine, serine, alanine, and threonine metabolism
Organism: Neisseria flavescens SK114
15 reactions and 22 genes.
Reactions are grouped by the subsystem they have in other AGORA2 strains.

- L-aspartate + ATP -> 4-Phospho-L-aspartate + ADP in the cytoplasm. aspartate kinase, irreversible, encoded by 596320.3.1698.peg.
- L-Aspartate 4-semialdehyde + NADP+ + phosphate <-> 4-Phospho-L-aspartate + H+ + NADPH in the cytoplasm. aspartate-semialdehyde dehydrogenase (EC 1.2.1.11), encoded by 596320.3.1940_2.peg.
- Choline + NAD+ -> betaine aldehyde + H+ + NADH in the cytoplasm. choline dehydrogenase (EC 1.1.1.-, 1.1.1.1), encoded by g.2606.peg.529 or g.2606.peg.243 or g.2606.peg.402.
- H+ + 3-hydroxypyruvate + NADH <-> D-glycerate + NAD+ in the cytoplasm. glycerate dehydrogenase (EC 1.1.1.29), encoded by g.2606.peg.1520.
- L-homoserine + NAD+ <-> L-Aspartate 4-semialdehyde + H+ + NADH in the cytoplasm. homoserine dehydrogenase (NADH) (EC 1.1.1.3), encoded by 596320.3.1794.peg.
- L-homoserine + NADP+ <-> L-Aspartate 4-semialdehyde + H+ + NADPH in the cytoplasm. homoserine dehydrogenase (NADPH) (EC 1.1.1.3), encoded by 596320.3.1794.peg.
- ATP + L-homoserine -> ADP + H+ + O-phosphonato-L-homoserine(2-) in the cytoplasm. homoserine kinase (EC 2.7.1.39), encoded by 596320.3.1550_6.peg.
- H2O + O-phosphonato-L-homoserine(2-) -> phosphate + L-threonine in the cytoplasm. Threonine Synthase (EC 4.2.3.1), encoded by 596320.3.1435.peg.
- L-threonine -> 2-Oxobutanoate + Ammonium in the cytoplasm. L-Threonine Deaminase (EC 4.3.1.19), encoded by 596320.3.370_1.peg.
- 3-phosphonatooxypyruvate(3-) + L-glutamate -> 2-Oxoglutarate + O-Phospho-L-serine in the cytoplasm. Phosphoserine Transaminase (EC 2.6.1.52), encoded by 596320.3.1680_2.peg.
- H2O + O-Phospho-L-serine -> phosphate + L-serine in the cytoplasm. Phosphoserine Phosphatase (L-Serine) (EC 3.1.3.3), encoded by 596320.3.1071_4.peg or 596320.3.1300_4.peg or 596320.3.2066_4.peg or 596320.3.2067_4.peg.
- L-serine + 5,6,7,8-Tetrahydrofolate <-> Glycine + H2O + 5,10-Methylenetetrahydrofolate in the cytoplasm. Glycine Hydroxymethyltransferase, Reversible (EC 2.1.2.1), encoded by 596320.3.1456.peg.
- Glycine + H+ + Lipoylprotein -> S-Aminomethyldihydrolipoylprotein + CO2 in the cytoplasm. glycine-cleavage complex (EC 1.4.4.2), encoded by g.2606.peg.1531.
- S-Aminomethyldihydrolipoylprotein + 5,6,7,8-Tetrahydrofolate -> Dihydrolipolprotein + 5,10-Methylenetetrahydrofolate + Ammonium in the cytoplasm. glycine cleavage complex (EC 2.1.2.10), encoded by (g.2606.peg.1338 and g.2606.peg.1685) or g.2606.peg.229 or g.2606.peg.1821.
- Dihydrolipolprotein + NAD+ -> H+ + Lipoylprotein + NADH in the cytoplasm. glycine-cleavage complex (EC 1.8.1.4), encoded by g.2606.peg.325 or (g.2606.peg.1685 and g.2606.peg.1531) or unknown genes and g.2606.peg.1685).